One subsystem of AGORA2 Ruminococcaceae nov ERR2221397, a genome-scale metabolic model of Ruminococcaceae nov ERR2221397, version 2.01: 4 reactions and 3 genes.

reaction | equation | compartment | EC | gene rule | PMID
Dimethylallyltranstransferase | Dimethylallyl diphosphate + Isopentenyl diphosphate -> Geranyl diphosphate + Diphosphate | cytosol | 2.5.1.1 | ERR2221397.contigs.RAST.CDS.313 and unknown genes | -
Geranyltranstransferase | Geranyl diphosphate + Isopentenyl diphosphate -> Farnesyl diphosphate + Diphosphate | cytosol | 2.5.1.10 | unknown genes and ERR2221397.contigs.RAST.CDS.313 and unknown gene | -
Farnesyltranstransferase | Farnesyl diphosphate + Isopentenyl diphosphate -> 2-trans,6-trans,10-trans-geranylgeranyl diphosphate(3-) + Diphosphate | cytosol | 2.5.1.29 | ERR2221397.contigs.RAST.CDS.1580 | -
Farnesyltranstransferase (Trans, Trans, Cis-Geranylgeranyl Diphosphate-Generating) | Farnesyl diphosphate + Isopentenyl diphosphate -> Diphosphate + trans,trans,cis-Geranylgeranyl diphosphate | cytosol | 2.5.1.- | ERR2221397.contigs.RAST.CDS.851 | -

Genes: ERR2221397.contigs.RAST.CDS.313, ERR2221397.contigs.RAST.CDS.1580, ERR2221397.contigs.RAST.CDS.851

Subsystem: Cholesterol metabolism